One subsystem of Reduced_model_CF_ZeLa_P2_Bio147 (LewisLabUCSD/iCHO3K), a genome-scale metabolic model of an organism or community that the file does not name: 17 reactions and 20 genes.

1. persulfide dioxygenase
   h2o + o2 + s-sulfanylglutathione -> H+ + reduced glutathione + sulfurous acid  (mitochondrion)
   Genes: Ethe1

2. glutathione peroxidase and catalase, mitochondria
   2 reduced glutathione + 3 hydrogen peroxide -> 4 h2o + o2 + oxidized glutathione  (mitochondrion)
   Genes: Gpx4

3. glutathione:NAD+ oxidoreductase Glutamate metabolism EC:1.8.1.7
   NAD+ + 2 reduced glutathione <-> H+ + NADH + oxidized glutathione  (mitochondrion)
   Genes: Gsr

4. glutathione peroxidase, mitochondria, EC 1.11.1.9
   2 reduced glutathione + hydrogen peroxide -> 2 h2o + oxidized glutathione  (mitochondrion)
   Genes: Gpx4 or Prdx3 or Gpx1

5. glutathione peroxidase (e), EC 1.11.1.9
   hydrogen peroxide + 2 reduced glutathione -> 2 h2o + oxidized glutathione  (extracellular space)
   Genes: Gpx3 or Gpx6 or Gpx7 or Gpx2 or Gpx1

6. gamma-glutamyltranspeptidase Glutathione metabolism EC:3.4.11.4
   h2o + reduced glutathione <-> cys gly c5h10n2o3s + l-glutamate(1-)  (extracellular space)
   Genes: (Ggt5 or Ggt1 or Ggt1 or Ggt7 or Ggt6) or ((Ggt5 or Ggt1 or Ggt1 or Ggt7 or Ggt6) and Ggt1)

7. alanyl aminopeptidase (cys-gly), EC 3.4.11.1, 3.4.11.2, 3.4.11.23
   h2o + cys gly c5h10n2o3s -> glycine + l-cysteine  (cytosol)
   Genes: Anpep

8. Gamma-glutamylcysteine synthetase, EC 6.3.2.2
   atp c10h12n5o13p3 + l-glutamate(1-) + l-cysteine -> H+ + phosphate + adp c10h12n5o10p2 + gamma-l-glutamyl-l-cysteine  (cytosol)
   Genes: Gclc and Gclm

9. glutathione synthetase, EC 6.3.2.3
   atp c10h12n5o13p3 + glycine + gamma-l-glutamyl-l-cysteine -> H+ + reduced glutathione + phosphate + adp c10h12n5o10p2  (cytosol)
   Genes: Gss

10. glutathione peroxidase
   hydrogen peroxide + 2 reduced glutathione -> 2 h2o + oxidized glutathione  (cytosol)
   Genes: Gpx2 or Gpx1 or Gpx4 or Gpx7

11. glutathione:NAD+ oxidoreductase Glutamate metabolism EC:1.8.1.7
   NAD+ + 2 reduced glutathione <-> H+ + NADH + oxidized glutathione  (cytosol)
   Genes: Gsr

12. glutathione peroxidase and catalase
   3 hydrogen peroxide + 2 reduced glutathione -> 4 h2o + o2 + oxidized glutathione  (cytosol)
   Genes: Gpx2 or Gpx1 or Gpx4 or Gpx7 or Cat

13. g-glutamyltransferase (e)
   l-alanine [cytosol] + reduced glutathione [cytosol] -> cys gly c5h10n2o3s [extracellular space] + 5 l glutamyl l alanine c8h13n2o5 [extracellular space]
   Genes: Ggt1

14. gamma-glutamylcyclotransferase
   5 l glutamyl l alanine c8h13n2o5 [extracellular space] -> l-alanine [cytosol] + 5-oxoproline [cytosol]
   Genes: Ggct

15. 5-Oxoproline amidohydrolase (ATP-hydrolysing) (ir)
   atp c10h12n5o13p3 + 2 h2o + 5-oxoproline -> H+ + l-glutamate(1-) + phosphate + adp c10h12n5o10p2  (cytosol)
   Genes: Oplah

16. gamma-glutamyltranspeptidase Glutathione metabolism EC:3.4.11.4
   h2o + reduced glutathione -> l-glutamate(1-) + cys gly c5h10n2o3s  (cytosol)
   Genes: (Ggt5 or Ggt1 or Ggt1 or Ggt7 or Ggt6) or ((Ggt5 or Ggt1 or Ggt1 or Ggt7 or Ggt6) and Ggt1)

17. (5-L-Glutamyl)-L-amino-acid 5-glutamyltransferase (cyclizing), EC 2.3.2.4
   gamma-l-glutamyl-l-cysteine -> l-cysteine + 5-oxoproline  (cytosol)
   Genes: Ggct

Subsystem: GLUTATHIONE METABOLISM